Glutathione metabolism in Varibaculum cambriense DSM 15806
Subsystem of AGORA2 Varibaculum cambriense DSM 15806, a genome-scale metabolic model of Varibaculum cambriense DSM 15806, version 2.01. It holds 3 reactions and 5 genes.

1. Alanyl Aminopeptidase (Cys-Gly) (AMPTASECG), EC 3.4.11.1, 3.4.11.2, 3.4.11.23, 3.4.13.-, 3.4.13.18
   L-cysteinylglycine + H2O -> L-cysteine + Glycine  (cytosol)
   Genes: (g.207318.CDS.1662 or g.207318.CDS.419) or g.207318.CDS.374 or g.207318.CDS.1664

2. Gamma-glutamyltransferase (GGTA), EC 2.3.2.2
   L-cysteinylglycine + L-glutamate -> Reduced glutathione + H2O  (cytosol)

3. Glutathione Peroxidase (GTHP), EC 1.11.1.9
   2 Reduced glutathione + Hydrogen peroxide -> Oxidized glutathione + 2 H2O  (cytosol)
   Genes: g.207318.CDS.405 or g.207318.CDS.405